One subsystem of 1359159.3 (emmamglass/PATHGENN), a genome-scale metabolic model of Anaplasma phagocytophilum str. HGE2: 5 reactions and 7 genes.
The model file names no subsystems; reactions are grouped by the subsystem or pathway that their identifiers have in BiGG, VMH, KEGG or MetaCyc, so a group may be only a fragment of its pathway.
The model names genes by KEGG entries, such as aph:APH_0381. These are probably homologs, not this organism's own genes.

- Carbamate + ATP <=> ADP + Carbamoylphosphate in the cytosol. ATP:carbamate phosphotransferase (EC 2.7.2.2), encoded by aph:APH_0381 or haxi:HAALTHF_04080n or aph:APH_0249.
- 6 Cytochrome c3+ + 2 H2O + NH3 <=> Nitrite + 6 Cytochrome c2+ + 7 H+ in the cytosol. ammonia:ferricytochrome-c oxidoreductase (EC 1.7.2.2), encoded by prag:EKN56_20175 or asu:Asuc_0708.
- 3 NADH + 4 H+ + Nitrite => NH4OH + H2O + 3 NAD in the cytosol. ammonium-hydroxide:NADP+ oxidoreductase (EC 1.7.1.4), encoded by aprs:BI364_15200.
- Ethylnitronate + FMNH2 + O2 + H+ <=> H2O + FMN + Acetaldehyde + Nitrite in the cytosol. ethylnitronate:oxygen 2-oxidoreductase (nitrite-forming) (EC 1.13.12.16), encoded by aph:APH_0103.
- 16 H2O + 16 ATP + N2 + 8 Reducedferredoxin <=> 16 ADP + 16 Phosphate + 2 NH3 + 6 H+ + 8 Oxidizedferredoxin + H2 in the cytosol. reduced ferredoxin:dinitrogen oxidoreductase (ATP-hydrolysing) (EC 1.18.6.1), no gene assigned.

Genes: aph:APH_0381, haxi:HAALTHF_04080n, aph:APH_0249, prag:EKN56_20175, asu:Asuc_0708, aprs:BI364_15200, aph:APH_0103

Subsystem: Nitrogen metabolism